One subsystem of NP_bin_25_pep (JianfengLiu1/Biohydrogen_GEMs_iMeta), a genome-scale metabolic model of an organism or community that the file does not name: 4 reactions and 4 genes.
The model file names no subsystems; reactions are grouped by the subsystem or pathway that their identifiers have in BiGG, VMH, KEGG or MetaCyc, so a group may be only a fragment of its pathway.

1. Nicotinate-mononucleotide adenylyltransferase, EC 6.3.5.1
   ATP + Deamino-NAD+ + L-Glutamine + H2O → AMP + L-Glutamate + H+ + NAD+ + Diphosphate  (cytosol)
   Genes: NP_bin_25_GM001506

2. Nicotinamide ribonucleotide phosphohydrolase, EC 3.1.3.-, 3.1.3.5
   H2O + NMN → Phosphate + N Ribosylnicotinamide  (cytosol)
   Genes: NP_bin_25_GM000419 or NP_bin_25_GM001309

3. Purine nucleoside phosphorylase, EC 2.4.2.1
   Phosphate + N Ribosylnicotinamide ⇌ H+ + Nicotinamide + Alpha-D-Ribose 1-phosphate  (cytosol)
   Genes: NP_bin_25_GM000405

4. 5'-nucleotidase, EC 3.1.3.-, 3.1.3.5
   H2O + Nicotinate D-ribonucleotide → Nicotinate D-ribonucleoside + Phosphate  (cytosol)
   Genes: NP_bin_25_GM000419 or NP_bin_25_GM001309

Genes: NP_bin_25_GM001506, NP_bin_25_GM000419, NP_bin_25_GM001309, NP_bin_25_GM000405

Subsystem: NAD Metabolism